pyruvate fermentation to acetate IV in an organism or community that the file does not name
Subsystem of UTI89 (PaulineGHG/aucomana), a genome-scale metabolic model of an organism or community that the file does not name. It holds 3 reactions and 12 genes.

reaction | equation | compartment | EC | gene rule | PMID
acetate kinase | ATP + acetate <-> ADP + acetyl phosphate | cytosol | - | (UTI89_C3550) or (UTI89_C2579) or (UTI89_C2052) | -
phosphate acetyltransferase | phosphate + acetyl-CoA <-> acetyl phosphate + CoA | cytosol | - | (UTI89_C2581) or (UTI89_C2787) or (UTI89_C2782) | -
hypothetical protein | formate + acetyl-CoA <-> pyruvate + CoA | cytosol | - | (UTI89_C4542 and UTI89_C4964) or (UTI89_C0826) or (UTI89_C0974) or (UTI89_C3549) or (UTI89_C2901) or (UTI89_C4542) | -